# Chlorocyclohexane and chlorobenzene degradation - Devosia sp. MC521
KEGG pathway devo00361
Organism: Devosia sp. MC521 (Prokaryotes > Bacteria > Alphaproteobacteria > Devosia)
Derived from the reference map by orthology, which does not show that the pathway is active here.
Class: Metabolism > Xenobiotics biodegradation and metabolism

[Reactions]
- 2-Chloromaleylacetate => 2-Maleylacetate. 2-Chloromaleylacetate + NADH <=> 2-Maleylacetate + NAD+ + Cl- (R05355, EC 1.3.1.32). Catalysed by maleylacetate reductase: H4N61_05140.
- Benzene-1,2,4-triol => 2-Maleylacetate. Benzene-1,2,4-triol + Oxygen <=> 2-Maleylacetate (R03891, EC 1.13.11.37). Catalysed by hydroxyquinol 1,2-dioxygenase: H4N61_05190.
- 2,5-Dichloro-4-oxohex-2-enedioate => 2-Chloro-3-oxoadipate. 2,5-Dichloro-4-oxohex-2-enedioate + 2 NADH + 2 H+ <=> 2-Chloro-3-oxoadipate + Hydrochloric acid + 2 NAD+ (R06848, EC 1.3.1.32). Catalysed by maleylacetate reductase: H4N61_05140.
- 4-Chlorocatechol => 5-Chloro-2-hydroxymuconic semialdehyde. 4-Chlorocatechol + Oxygen <=> 5-Chloro-2-hydroxymuconic semialdehyde (R05406, EC 1.13.11.2). Catalysed by catechol 2,3-dioxygenase: H4N61_01195.
- 2,3,5-Trichloromaleylacetate => 2,4-Dichloro-3-oxoadipate. 2,3,5-Trichloromaleylacetate + 2 NADH + 2 H+ <=> 2,4-Dichloro-3-oxoadipate + 2 NAD+ + Hydrochloric acid (R09137, EC 1.3.1.32). Catalysed by maleylacetate reductase: H4N61_05140.
- 2,3,5-Trichloromaleylacetate => 2,4-Dichloro-3-oxoadipate. 2,3,5-Trichloromaleylacetate + 2 NADPH + 2 H+ <=> 2,4-Dichloro-3-oxoadipate + 2 NADP+ + Hydrochloric acid (R09138, EC 1.3.1.32). Catalysed by maleylacetate reductase: H4N61_05140.
